One subsystem of Lreu_20_2 (Lactobacillus_reuteri_MM41A_GEM), a genome-scale metabolic model of Limosilactobacillus reuteri: 112 reactions and 207 genes.
The model file names no subsystems; reactions are grouped by the subsystem or pathway that their identifiers have in BiGG, VMH, KEGG or MetaCyc, so a group may be only a fragment of its pathway.

1. 2 hydroxy 3 methylbutanoate transport
   2 hydroxy 3 methyl butanoate [cytosol] + H+ [cytosol] => 2 hydroxy 3 methyl butanoate [extracellular space] + H+ [extracellular space]

2. 2 hydroxy 3 methylpentanoate transport
   2 hydroxy 3 methyl pentanoate [cytosol] + H+ [cytosol] => 2 hydroxy 3 methyl pentanoate [extracellular space] + H+ [extracellular space]

3. L 2 hydroxycaproate transport
   L 2 hydroxyisocaproate [cytosol] + H+ [cytosol] <=> L 2 hydroxyisocaproate [extracellular space] + H+ [extracellular space]

4. 3 methylbutanal transport
   3 methylbutanal [cytosol] <=> 3 methylbutanal [extracellular space]

5. 3 methylbutanoic acid transport H symport
   3 methylbutanoic acid [cytosol] + H+ [cytosol] <=> 3 methylbutanoic acid [extracellular space] + H+ [extracellular space]

6. N acetylgalactosamine PTS
   N Acetyl D galactosamine [extracellular space] + Phosphoenolpyruvate [cytosol] => N Acetyl D galactosamine 6 phosphate C8H16NO9P [cytosol] + Pyruvate [cytosol]
   Genes: (lp_2647_missing and lp_2648_missing and lp_2649_missing and lp_2650_missing) and LRLP16767_RS07975 and LRLP16767_RS07355

7. N-Acetyl-D-glucosamine transport via PEP:Pyr PTS
   N-Acetyl-D-glucosamine [extracellular space] + Phosphoenolpyruvate [cytosol] => N-Acetyl-D-glucosamine 6-phosphate [cytosol] + Pyruvate [cytosol]
   Genes: (lp_2531_missing and LRLP16767_RS07975 and LRLP16767_RS07355) or (lp_2969_missing and LRLP16767_RS07975 and LRLP16767_RS07355)
   MetaNetX MNXR95253

8. R acetoin diffusion
   R Acetoin [extracellular space] <=> R Acetoin [cytosol]

9. 2 Aminoethyl phosphonate AEP transport via ABC system
   2 Aminoethyl phosphonate [extracellular space] + ATP [cytosol] + H2O [cytosol] => 2 Aminoethyl phosphonate [cytosol] + ADP [cytosol] + H+ [cytosol] + Phosphate [cytosol]
   Genes: (LLMG_RS01620_missing and LLMG_RS01625_missing and LLMG_RS01635_missing) or (LLMG_RS01620_missing and LLMG_RS01625_missing and LLMG_RS01630_missing)

10. apolipoprotein N acyl transferase
   Acetyl-CoA [cytosol] + H2O [cytosol] + 2,3,4,5-Tetrahydrodipicolinate [cytosol] <=> N Acetyl L 2 amino 6 oxopimelate [default] + CoA [cytosol]
   Genes: LRLP16767_RS11435

11. L asparagine reversible transport via proton symport
   L-Asparagine [extracellular space] + H+ [extracellular space] => L-Asparagine [cytosol] + H+ [cytosol]
   MetaNetX MNXR96066

12. L aspartate reversible transport via proton symport
   L-Aspartate [extracellular space] + H+ [extracellular space] => L-Aspartate [cytosol] + H+ [cytosol]
   MetaNetX MNXR96106

13. ATP synthase three protons for one ATP
   ADP [cytosol] + 3 H+ [extracellular space] + Phosphate [cytosol] <=> ATP [cytosol] + H2O [cytosol] + 2 H+ [cytosol]
   Genes: ((LRLP16767_RS07375 and LLMG_RS09750_missing and LRLP16767_RS07400 and LLMG_RS09730_missing and LRLP16767_RS07405 and LRLP16767_RS07395 and LLMG_RS09755_missing and LLMG_RS09765_missing) or (lp_2363_missing and LRLP16767_RS07405 and LRLP16767_RS07400 and LRLP16767_RS07395 and LRLP16767_RS07390 and lp_2368_missing and lp_2369_missing and LRLP16767_RS07375)) or (LRLP16767_RS07410 or LRLP16767_RS07395 or LRLP16767_RS07390 or LRLP16767_RS07385 or LAR_RS02470_missing or LRLP16767_RS07375 or LRLP16767_RS07400 or LRLP16767_RS07405)

14. R R  butanediol transport
   (R,R)-2,3-Butanediol [cytosol] <=> R R 2 3 Butanediol [extracellular space]
   MetaNetX MNXR96329

15. Benzaldehyde transport
   Benzaldehyde [cytosol] <=> Benzaldehyde [extracellular space]

16. Methanethiol diffusion
   Methanethiol [extracellular space] <=> Methanethiol [cytosol]
   MetaNetX MNXR96663

17. Choline transport via ABC system
   ATP [cytosol] + Choline [extracellular space] + H2O [cytosol] => ADP [cytosol] + Choline [cytosol] + H+ [cytosol] + Phosphate [cytosol]
   Genes: ((lp_0367_missing and lp_0368_missing) or (LRLP16767_RS11150 and LRLP16767_RS11155 and lp_1609_missing and lp_1610_missing)) or (LRLP16767_RS11145 or LRLP16767_RS11150 or LRLP16767_RS11155)
   Rhea 38715, 38716; MetaNetX MNXR96691

18. choline transport in/out via proton symport
   Choline [extracellular space] + H+ [extracellular space] <=> Choline [cytosol] + H+ [cytosol]
   Genes: LRLP16767_RS11160

19. Citrate transport out via proton antiport
   Citrate [cytosol] + H+ [extracellular space] => Citrate [extracellular space] + H+ [cytosol] Closed in the default model.

20. cobalt transport in/out via permease (no H+)
   Co2+ [cytosol] <=> Co2+ [extracellular space]
   Genes: LRLP16767_RS05560

21. D-cysteine transport via ABC system
   ATP [cytosol] + D-Cysteine [extracellular space] + H2O [cytosol] => ADP [cytosol] + D-Cysteine [cytosol] + H+ [cytosol] + Phosphate [cytosol]
   Genes: LRLP16767_RS08495 and LRLP16767_RS08500 and LRLP16767_RS08490

22. L-cysteine transport via ABC system, EC 3.6.3.21
   ATP [cytosol] + L-Cysteine [extracellular space] + H2O [cytosol] => ADP [cytosol] + L-Cysteine [cytosol] + H+ [cytosol] + Phosphate [cytosol]
   Genes: LRLP16767_RS08495 and LRLP16767_RS08500 and LRLP16767_RS08490
   Rhea 29783, 29784; MetaNetX MNXR97025

23. MoaDcysteine sulfur transferase
   MPT synthase small subunit MoaD [default] + ATP [cytosol] + L-Cysteine [cytosol] + H2O [cytosol] => MPT synthase sulfurylated small subunit MoaD SH [default] + AMP [cytosol] + Diphosphate [cytosol] + L-Serine [cytosol]
   Genes: ((lp_1479_missing and LRLP16767_RS07020 and (LRLP16767_RS09180 and LRLP16767_RS09175)) or ((LRLP16767_RS11390 and LRLP16767_RS11385) and lp_1479_missing and LRLP16767_RS07020)) or (LRLP16767_RS09175 or LRLP16767_RS11385 or LRLP16767_RS09790 or LRLP16767_RS09180)

24. L serine reversible transport via proton symport
   H+ [extracellular space] + L-Serine [extracellular space] <=> H+ [cytosol] + L-Serine [cytosol]
   Rhea 28887, 28888; MetaNetX MNXR104352

25. L-serine transport out via proton antiport
   H+ [extracellular space] + L-Serine [cytosol] => H+ [cytosol] + L-Serine [extracellular space]
   Genes: LRLP16767_RS00235 or LRLP16767_RS00110 or LRLP16767_RS00240

26. D-alanine transport via proton symport
   D-Alanine [extracellular space] + H+ [extracellular space] <=> D-Alanine [cytosol] + H+ [cytosol]
   Genes: LRLP16767_RS02915 or LLMG_RS01930_missing
   Rhea 28903, 28904; MetaNetX MNXR97135

27. D alanine D lactate ligase reversible
   D-Alanine [cytosol] + ATP [cytosol] + D-Lactate [cytosol] <=> ADP [cytosol] + D Alanyl D lactate [default] + Phosphate [cytosol]
   Genes: LRLP16767_RS03200

28. D Alanine ribitol teichoic acid ligase
   teichoic acid containing ribitol P [default] + 25 D-Alanine [cytosol] + 25 ATP [cytosol] => ribitol teichoic acid n25 with D Ala substitutions [default] + 25 ADP [cytosol] + 25 Phosphate [cytosol]
   Genes: (LRLP16767_RS10425 and LRLP16767_RS10420 and lp_2017_missing and LRLP16767_RS10410) or (LRLP16767_RS10425 and LRLP16767_RS10420 and lp_1406_missing and LRLP16767_RS10410)

29. Dihydroxyacetone transport via facilitated diffusion
   Dihydroxyacetone [default] <=> Dihydroxyacetone [cytosol]
   Genes: LRLP16767_RS01255

30. Diacetyl diffusion
   Diacetyl [cytosol] <=> Diacetyl [extracellular space]

31. deoxyribose transport in via proton symporter
   Deoxyribose [default] + H+ [extracellular space] => Deoxyribose [cytosol] + H+ [cytosol]
   Genes: LRLP16767_RS00790

32. D-serine transport via proton symport
   H+ [extracellular space] + D-Serine [extracellular space] <=> H+ [cytosol] + D-Serine [cytosol]
   Genes: LRLP16767_RS02915 or LLMG_RS01930_missing
   MetaNetX MNXR97798

33. Iron (II) transport via ABC system
   ATP [cytosol] + Fe2+ [extracellular space] + H2O [cytosol] => ADP [cytosol] + Fe2+ [cytosol] + H+ [cytosol] + Phosphate [cytosol]
   Genes: LRLP16767_RS09810
   MetaNetX MNXR99504

34. Iron (III) transport via ABC system, EC 3.6.3.30
   ATP [cytosol] + Iron (Fe3+) [extracellular space] + H2O [cytosol] => ADP [cytosol] + Iron (Fe3+) [cytosol] + H+ [cytosol] + Phosphate [cytosol]
   Genes: LRLP16767_RS07095 and LLMG_RS01785_missing and LLMG_RS01790_missing and LLMG_RS01800_missing
   Rhea 12332, 12333; MetaNetX MNXR99525

35. Folate transport via proton simport
   Folate [extracellular space] + H+ [extracellular space] <=> Folate [cytosol] + H+ [cytosol]
   MetaNetX MNXR99612

36. Formate transport in via proton symport
   Formate [extracellular space] + H+ [extracellular space] <=> Formate [cytosol] + H+ [cytosol]
   MetaNetX MNXR99621

37. Galactitol transport via PEP:Pyr PTS
   Galactitol [extracellular space] + Phosphoenolpyruvate [cytosol] => Galactitol 1-phosphate [cytosol] + Pyruvate [cytosol]
   Genes: ((lp_3599_missing and lp_3600_missing and lp_3601_missing) or (LRLP16767_RS02185 and lp_3547_missing and lp_3548_missing)) and LRLP16767_RS07975 and LRLP16767_RS07355
   MetaNetX MNXR100018

38. D galactose transport in via proton symport
   D-Galactose [extracellular space] + H+ [extracellular space] => D-Galactose [cytosol] + H+ [cytosol]
   Genes: LRLP16767_RS05050 or LRLP16767_RS01175
   Rhea 29019, 29020; MetaNetX MNXR100026

39. D gluconate transport via proton symport
   D Gluconate [extracellular space] + H+ [extracellular space] <=> D Gluconate [cytosol] + H+ [cytosol]
   Genes: LRLP16767_RS05335 or LRLP16767_RS01790
   Rhea 28831, 28832; MetaNetX MNXR100209

40. D-glucose transport via PEP:Pyr PTS
   D-Glucose [extracellular space] + Phosphoenolpyruvate [cytosol] => D-Glucose 6-phosphate [cytosol] + Pyruvate [cytosol]
   Genes: (LRLP16767_RS07975 and (LLMG_RS03765_missing or LLMG_RS03760_missing or LLMG_RS03755_missing) and LRLP16767_RS07355) or ((lp_2531_missing and LRLP16767_RS07975 and LRLP16767_RS07355) or ((lp_3520_missing and lp_3522_missing) and LRLP16767_RS07975 and LRLP16767_RS07355))
   MetaNetX MNXR100237

41. D-glucose transport in via proton symport
   D-Glucose [extracellular space] + H+ [extracellular space] => D-Glucose [cytosol] + H+ [cytosol]
   Genes: LRLP16767_RS00790 or LRLP16767_RS02030 or LRLP16767_RS07815

42. L-glutamine transport via ABC system, EC 3.6.3.21
   ATP [cytosol] + L-Glutamine [extracellular space] + H2O [cytosol] => ADP [cytosol] + L-Glutamine [cytosol] + H+ [cytosol] + Phosphate [cytosol]
   Genes: (LRLP16767_RS03850 and LRLP16767_RS03845) or (LRLP16767_RS09250 and LRLP16767_RS09245 and LRLP16767_RS09240) or (LRLP16767_RS04855 and LRLP16767_RS04850) or (LRLP16767_RS00200 and LRLP16767_RS00195 and LRLP16767_RS00190 and LRLP16767_RS00185)
   Rhea 29895, 29896; MetaNetX MNXR100258

43. Glucose lipoteichoic acid ligase
   0.01 Lipoteichoic acid n16 Lactis specific [cytosol] + 25 UDPglucose [cytosol] => 0.01 Lipoteichoic acid n25 with glucose residues LRE specific [default] + 25 H+ [cytosol] + 25 UDP [cytosol]
   Genes: lp_2498_missing or lp_2843_missing or lp_2844_missing or LRLP16767_RS02255 or lp_1311_missing or lp_1299_missing

44. L-glutamate transport via ABC system, EC 3.6.3.21
   ATP [cytosol] + L-Glutamate [default] + H2O [cytosol] => ADP [cytosol] + L-Glutamate [cytosol] + H+ [cytosol] + Phosphate [cytosol]
   Genes: LLMG_RS09920_missing and LLMG_RS09915_missing
   Rhea 29035, 29036; MetaNetX MNXR100299

45. L glutamate transport in via proton symport
   L-Glutamate [default] + H+ [extracellular space] => L-Glutamate [cytosol] + H+ [cytosol]
   Genes: LRLP16767_RS01425

46. Glycine betaine transport via ABC system
   ATP [cytosol] + Glycine betaine [extracellular space] + H2O [cytosol] => ADP [cytosol] + Glycine betaine [cytosol] + H+ [cytosol] + Phosphate [cytosol]
   Genes: (((LRLP16767_RS11155 and LRLP16767_RS11150) or (LLMG_RS05325_missing and LLMG_RS05330_missing)) or ((lp_0367_missing and lp_0368_missing) or (LRLP16767_RS11150 and LRLP16767_RS11155 and lp_1609_missing and lp_1610_missing))) or (LRLP16767_RS11145 or LRLP16767_RS11150 or LRLP16767_RS11155)
   Rhea 32783, 32784; MetaNetX MNXR100314

47. betaine (glycine betaine) transport in/out via proton symport
   Glycine betaine [extracellular space] + H+ [extracellular space] <=> Glycine betaine [cytosol] + H+ [cytosol]
   Genes: LRLP16767_RS11160

48. Glycerol-3-phosphate : phosphate antiporter
   Glycerol 3-phosphate [extracellular space] + Phosphate [cytosol] => Glycerol 3-phosphate [cytosol] + Phosphate [extracellular space]
   Genes: LLMG_RS02750_missing
   Rhea 29015, 29016; MetaNetX MNXR100321

49. Glucose ribitol teichoic acid ligase
   teichoic acid containing ribitol P [default] + 25 UDPglucose [cytosol] => ribitol teichoic acid n25 with glucose substitutions [default] + 25 H+ [cytosol] + 25 UDP [cytosol]
   Genes: lp_1372_missing or LRLP16767_RS08235 or lp_2989_missing

50. H2s transport (diffusion)
   Hydrogen sulfide [cytosol] <=> Hydrogen sulfide [extracellular space]
   MetaNetX MNXR100494

51. L-histidine transport via ABC system, EC 3.6.3.21
   ATP [cytosol] + H2O [cytosol] + L-Histidine [extracellular space] => ADP [cytosol] + H+ [cytosol] + L-Histidine [cytosol] + Phosphate [cytosol]
   Genes: LRLP16767_RS09240 or LRLP16767_RS09245 or LRLP16767_RS06085

52. L histidine reversible transport via proton symport
   H+ [extracellular space] + L-Histidine [extracellular space] => H+ [cytosol] + L-Histidine [cytosol]
   Rhea 37047, 37048; MetaNetX MNXR100645

53. Hydroxymethylpyrimidine ABC transporter
   4-Amino-5-hydroxymethyl-2-methylpyrimidine [extracellular space] + ATP [cytosol] + H2O [cytosol] => 4-Amino-5-hydroxymethyl-2-methylpyrimidine [cytosol] + ADP [cytosol] + H+ [cytosol] + Phosphate [cytosol]
   Genes: LRLP16767_RS02130 and LRLP16767_RS02135

54. L isoleucine reversible transport via proton symport
   H+ [extracellular space] + L-Isoleucine [extracellular space] <=> H+ [cytosol] + L-Isoleucine [cytosol]
   Genes: (LRLP16767_RS03745 or LRLP16767_RS05385 or lp_2213_missing or LRLP16767_RS05465) or (LRLP16767_RS02235 or (LRLP16767_RS05465 or LRLP16767_RS03740 or LRLP16767_RS03745))
   MetaNetX MNXR100822

55. Inosine transport in via proton symport
   H+ [extracellular space] + Inosine [extracellular space] <=> H+ [cytosol] + Inosine [cytosol]
   Rhea 29963, 29964; MetaNetX MNXR100850

56. potassium transport via ABC system, EC 3.6.3.10, 3.6.3.12
   ATP [cytosol] + H2O [cytosol] + K+ [extracellular space] => ADP [cytosol] + H+ [cytosol] + K+ [cytosol] + Phosphate [cytosol]
   Genes: LRLP16767_RS05670 or LRLP16767_RS05665

57. L-leucine transport in via proton symport
   H+ [extracellular space] + L-Leucine [extracellular space] => H+ [cytosol] + L-Leucine [cytosol]
   Genes: LRLP16767_RS02235

58. L leucine reversible transport via proton symport
   H+ [extracellular space] + L-Leucine [extracellular space] <=> H+ [cytosol] + L-Leucine [cytosol]
   Genes: (LRLP16767_RS03745 or LRLP16767_RS05385 or lp_2213_missing or LRLP16767_RS05465) or (LRLP16767_RS05465 or LRLP16767_RS03740 or LRLP16767_RS03745)
   MetaNetX MNXR101055

59. lysylphosphatidyl glycerol synthetase
   L-Lysine-tRNA (Lys) [cytosol] + 0.01 Phospatidylglycerol Lactis specific [cytosol] => 0.01 1 lysyl phosphatidyl glycerol LRE specific [default] + TRNA(Lys) [cytosol]
   Genes: LRLP16767_RS00135

60. Maltose transport via ABC system, EC 3.6.3.19
   ATP [cytosol] + H2O [cytosol] + Maltose [default] => ADP [cytosol] + H+ [cytosol] + Maltose [cytosol] + Phosphate [cytosol]
   Genes: LLMG_RS03815_missing and LLMG_RS03810_missing and LLMG_RS03820_missing
   Rhea 22132, 22133; MetaNetX MNXR101362

61. L malate reversible transport via proton symport
   H+ [extracellular space] + L-Malate [extracellular space] => H+ [cytosol] + L-Malate [cytosol]
   Genes: LLMG_RS08245_missing
   MetaNetX MNXR101372

62. D-mannose transport via PEP:Pyr PTS
   D-Mannose [extracellular space] + Phosphoenolpyruvate [cytosol] => D-Mannose 6-phosphate [cytosol] + Pyruvate [cytosol]
   Genes: (LRLP16767_RS07975 and (LLMG_RS03765_missing or LLMG_RS03760_missing or LLMG_RS03755_missing) and LRLP16767_RS07355) or (((lp_0576_missing and lp_0577_missing and lp_0586_missing and lp_0587_missing) or (lp_0575_missing and lp_0576_missing and lp_0577_missing)) and LRLP16767_RS07975 and LRLP16767_RS07355)
   MetaNetX MNXR101401

63. D-methionine transport via ABC system
   ATP [cytosol] + H2O [cytosol] + D-Methionine [extracellular space] => ADP [cytosol] + H+ [cytosol] + D-Methionine [cytosol] + Phosphate [cytosol]
   Genes: (LRLP16767_RS06710 and LRLP16767_RS06715 and LRLP16767_RS06705) or (LRLP16767_RS06710 and LRLP16767_RS06715 and LLMG_RS01740_missing) or (LRLP16767_RS06710 and LRLP16767_RS06715 and LLMG_RS01730_missing) or (LRLP16767_RS06710 and LRLP16767_RS06715 and LLMG_RS01750_missing)
   Rhea 29767, 29768; MetaNetX MNXR101472

64. L-methionine transport via ABC system
   ATP [cytosol] + H2O [cytosol] + L-Methionine [extracellular space] => ADP [cytosol] + H+ [cytosol] + L-Methionine [cytosol] + Phosphate [cytosol]
   Genes: (LRLP16767_RS06710 and LRLP16767_RS06715 and LLMG_RS01730_missing) or (LRLP16767_RS06710 and LRLP16767_RS06715 and LLMG_RS01740_missing) or (LRLP16767_RS06710 and LRLP16767_RS06715 and LRLP16767_RS06705) or (LRLP16767_RS06710 and LRLP16767_RS06715 and LLMG_RS01750_missing)
   Rhea 29779, 29780; MetaNetX MNXR101489

65. Molybdopterin guanine dinucleotide synthase
   GTP [cytosol] + H+ [cytosol] + Molybdenum cofactor [cytosol] => moldybdopterin guanine dinucleotide [default] + H2O [cytosol] + Diphosphate [cytosol]
   Genes: LRLP16767_RS07040 and LRLP16767_RS07035

66. magnesium transport in/out via permease (no H+)
   Mg [cytosol] <=> Mg [extracellular space]
   Genes: LRLP16767_RS05560
   Rhea 29827, 29828; MetaNetX MNXR101507

67. Mannitol efflux via ABC system
   ATP [cytosol] + H2O [cytosol] + D-Mannitol [cytosol] => ADP [cytosol] + H+ [cytosol] + D-Mannitol [extracellular space] + Phosphate [cytosol]
   Genes: LRLP16767_RS10385 and LRLP16767_RS10390

68. Mannitol transport via PEP:Pyr PTS
   D-Mannitol [extracellular space] + Phosphoenolpyruvate [cytosol] => D-Mannitol 1-phosphate [cytosol] + Pyruvate [cytosol]
   Genes: (LRLP16767_RS07975 and LLMG_RS00140_missing and LLMG_RS00150_missing and LRLP16767_RS07355) or (((lp_0230_missing and lp_0232_missing) and LRLP16767_RS07975 and LRLP16767_RS07355) or (LRLP16767_RS07975 and LRLP16767_RS07355))
   MetaNetX MNXR101677

69. manganese transport via ABC system, EC 3.6.3.35
   ATP [cytosol] + H2O [cytosol] + Mn2+ [extracellular space] => ADP [cytosol] + H+ [cytosol] + Mn2+ [cytosol] + Phosphate [cytosol]
   Genes: LRLP16767_RS04230 and LRLP16767_RS04240 and LRLP16767_RS04235
   Rhea 17365, 17366; MetaNetX MNXR101680

70. manganese transport in/out via proton symport
   H+ [extracellular space] + Mn2+ [extracellular space] <=> H+ [cytosol] + Mn2+ [cytosol]
   Genes: LRLP16767_RS11205 or LRLP16767_RS01970

71. sodium transport in/out via proton antiport (one H+)
   H+ [extracellular space] + Sodium [cytosol] <=> H+ [cytosol] + Sodium [extracellular space]
   Genes: LRLP16767_RS02150 or LRLP16767_RS04320

72. ammonia transport via diffusion
   Ammonia [default] <=> Ammonia [cytosol]
   Genes: LRLP16767_RS01145

73. nitrite transport out via proton antiport
   H+ [extracellular space] + Nitrite [default] => H+ [cytosol] + Nitrite [default]
   Genes: LRLP16767_RS07075

74. phospho N acetylmuramoyl pentapeptide transferase meso 2 6 diaminopimelate
   Undecaprenyl phosphate [cytosol] + UDP N acetylmuramoyl L alanyl D glutamyl meso 2 6 diaminopimeloyl D alanyl D lactate [default] => Undecaprenyl diphospho N acetylmuramoyl L alanyl D glutamyl meso 2 6 diaminopimeloyl D alanyl D lactate [default] + UMP [cytosol]
   Genes: LRLP16767_RS11310

75. UDP N acetylglucosamine N acetylmuramyl pentapeptide pyrophosphoryl undecaprenol N acetylglucosamine transferase
   UDP-N-acetyl-D-glucosamine [cytosol] + Undecaprenyl diphospho N acetylmuramoyl L alanyl D glutamyl meso 2 6 diaminopimeloyl D alanyl D lactate [default] => H+ [cytosol] + Undecaprenyl diphospho N acetylmuramoyl N acetylglucosamine L alanyl D glutamyl meso 2 6 diaminopimeloyl D alanyl D lactate [default] + UDP [cytosol]
   Genes: LRLP16767_RS11320

76. peptidoglycan glycosyltransferase
   Undecaprenyl diphospho N acetylmuramoyl N acetylglucosamine L alanyl D glutamyl meso 2 6 diaminopimeloyl D alanyl D lactate [default] => peptidoglycan with D lac as C terminal residue to form pentadepsipeptide [default] + Undecaprenyl diphosphate [cytosol]
   Genes: (LRLP16767_RS00930 and LRLP16767_RS07610 and LRLP16767_RS11305) or (LRLP16767_RS00930 and LRLP16767_RS07610 and LRLP16767_RS03920)

77. Phenylethylalcohol transport
   Phenylethyl alcohol [cytosol] <=> Phenylethyl alcohol [extracellular space]

78. L phenylalanine reversible transport via proton symport
   H+ [extracellular space] + L-Phenylalanine [extracellular space] <=> H+ [cytosol] + L-Phenylalanine [cytosol]
   Rhea 28923, 28924; MetaNetX MNXR102635

79. Phosphate transport via ABC system, EC 3.6.3.27
   ATP [cytosol] + H2O [cytosol] + Phosphate [extracellular space] => ADP [cytosol] + H+ [cytosol] + 2 Phosphate [cytosol]
   Genes: (LRLP16767_RS05720 and LRLP16767_RS05710 and LLMG_RS09490_missing and LRLP16767_RS05705 and LRLP16767_RS05715 and LLMG_RS09515_missing) or (lp_0733_missing and LRLP16767_RS05720 and LRLP16767_RS05715 and LRLP16767_RS05710 and LRLP16767_RS05705 and lp_0750_missing and LRLP16767_RS05700)
   Rhea 24440, 24441; MetaNetX MNXR102870

80. Diphosphate transport in via ABC system
   ATP [cytosol] + H2O [cytosol] + Diphosphate [extracellular space] => ADP [cytosol] + H+ [cytosol] + Phosphate [cytosol] + Diphosphate [cytosol]
   Genes: LRLP16767_RS05720 and LRLP16767_RS05710 and LLMG_RS09490_missing and LRLP16767_RS05705 and LRLP16767_RS05715 and LLMG_RS09515_missing
   MetaNetX MNXR103111

81. 1 3 propanediol dehydrogenase
   Propane 1 3 diol [default] + NAD+ [cytosol] <=> 3_Hydroxypropanal [default] + H+ [cytosol] + NADH [cytosol]
   Genes: LRLP16767_RS02035

82. aldehyde dehydrogenase
   3_Hydroxypropanal [default] + CoA [cytosol] + NAD+ [cytosol] => 3-Hydroxypropionyl-CoA [cytosol] + H+ [cytosol] + NADH [cytosol]
   Genes: LRLP16767_RS08635 or LRLP16767_RS09050

83. Putrescine transport via ABC system, EC 3.6.3.31
   ATP [cytosol] + H2O [cytosol] + Putrescine [extracellular space] => ADP [cytosol] + H+ [cytosol] + Phosphate [cytosol] + Putrescine [cytosol]
   Genes: LRLP16767_RS09980 and LRLP16767_RS09970 and LRLP16767_RS09975 and LRLP16767_RS09985
   Rhea 29995, 29996; MetaNetX MNXR103338

84. precursor Z synthase
   GTP [cytosol] => Precursor Z in molybdenum cofactor biosynthesis [default] + Diphosphate [cytosol]
   Genes: LRLP16767_RS08330 and LRLP16767_RS08340 and LRLP16767_RS07025

85. Riboflavin transport in via proton symport
   H+ [extracellular space] + Riboflavin [extracellular space] => H+ [cytosol] + Riboflavin [cytosol]
   MetaNetX MNXR104030

86. Ribose transport via ABC system, EC 3.6.3.17
   ATP [cytosol] + H2O [cytosol] + D-Ribose [extracellular space] => ADP [cytosol] + H+ [cytosol] + Phosphate [cytosol] + D-Ribose [cytosol]
   Genes: LRLP16767_RS05520
   Rhea 29903, 29904; MetaNetX MNXR104034

87. L iditol 2 dehydrogenase
   L_Iditol [default] + NAD+ [cytosol] <=> H+ [cytosol] + NADH [cytosol] + L_Sorbose [default]
   Genes: LRLP16767_RS01975

88. L sorbitol dehydrogenase L sorbose producing
   NAD+ [cytosol] + L_Sorbitol [default] => H+ [cytosol] + NADH [cytosol] + L_Sorbose [default]
   Genes: LRLP16767_RS01975

89. Sucrose phosphorylase
   Phosphate [cytosol] + Sucrose [default] => D-Fructose [cytosol] + D-Glucose 1-phosphate [cytosol]
   Genes: LRLP16767_RS11260

90. Fructose efflux via ABC system
   ATP [cytosol] + D-Fructose [cytosol] + H2O [cytosol] => ADP [cytosol] + D-Fructose [extracellular space] + H+ [cytosol] + Phosphate [cytosol]
   Genes: LRLP16767_RS07790

91. D-fructose transport via PEP:Pyr PTS
   D-Fructose [extracellular space] + Phosphoenolpyruvate [cytosol] => D-Fructose 1-phosphate [cytosol] + Pyruvate [cytosol]
   Genes: ((LRLP16767_RS07975 and LLMG_RS07900_missing and LRLP16767_RS07355) or (LRLP16767_RS07975 and (LLMG_RS03765_missing or LLMG_RS03760_missing or LLMG_RS03755_missing) and LRLP16767_RS07355)) or (lp_2097_missing and LRLP16767_RS07975 and LRLP16767_RS07355)
   MetaNetX MNXR99661

92. Sulfate transport in via proton symport
   H+ [extracellular space] + Sulfate [extracellular space] => H+ [cytosol] + Sulfate [cytosol]
   Genes: LLMG_RS00350_missing
   Rhea 28574, 28575; MetaNetX MNXR104466

93. Spermidine transport via ABC system, EC 3.6.3.31
   ATP [cytosol] + H2O [cytosol] + Spermidine [extracellular space] => ADP [cytosol] + H+ [cytosol] + Phosphate [cytosol] + Spermidine [cytosol]
   Genes: LRLP16767_RS09980 and LRLP16767_RS09970 and LRLP16767_RS09975 and LRLP16767_RS09985
   Rhea 29999, 30000; MetaNetX MNXR104494

94. Sucrose transport via PEP:Pyr PTS
   Phosphoenolpyruvate [cytosol] + Sucrose [extracellular space] => Pyruvate [cytosol] + Sucrose 6-phosphate [cytosol]
   Genes: ((LRLP16767_RS07975 and LRLP16767_RS07355) or (LRLP16767_RS07975 and LLMG_RS07195_missing and LRLP16767_RS07355)) or (((lp_0185_missing or lp_3219_missing) and LRLP16767_RS07975 and LRLP16767_RS07355) or ((lp_3520_missing and lp_3522_missing) and LRLP16767_RS07975 and LRLP16767_RS07355))
   MetaNetX MNXR104643

95. Sulfate transporter via ABC
   ATP [cytosol] + H2O [cytosol] + Sulfate [extracellular space] => ADP [cytosol] + H+ [cytosol] + Phosphate [cytosol] + Sulfate [cytosol]
   Genes: LRLP16767_RS07575

96. thymidine transport in via proton symport
   H+ [extracellular space] + Thymidine [default] => H+ [cytosol] + Thymidine [cytosol]
   Genes: LRLP16767_RS03835

97. Thiamine transport via ABC system
   ATP [cytosol] + H2O [cytosol] + Thiamin [extracellular space] => ADP [cytosol] + H+ [cytosol] + Phosphate [cytosol] + Thiamin [cytosol]
   Rhea 29811, 29812; MetaNetX MNXR104827

98. Trehalose transport via PEP:Pyr PTS, EC 2.7.1.69
   Phosphoenolpyruvate [cytosol] + Trehalose [extracellular space] => Pyruvate [cytosol] + Alpha,alpha'-Trehalose 6-phosphate [cytosol]
   Genes: (LRLP16767_RS07975 and LLMG_RS02305_missing and LRLP16767_RS07355) or ((lp_0264_missing and lp_0265_missing) and LRLP16767_RS07975 and LRLP16767_RS07355)
   MetaNetX MNXR104931

99. L tryptophan reversible transport via proton symport
   H+ [extracellular space] + L-Tryptophan [extracellular space] <=> H+ [cytosol] + L-Tryptophan [cytosol]
   Rhea 28879, 28880; MetaNetX MNXR104950

100. L-tyrosine transport in/out via proton symport
   H+ [extracellular space] + L-Tyrosine [extracellular space] <=> H+ [cytosol] + L-Tyrosine [cytosol]
   Genes: LRLP16767_RS08370 or LRLP16767_RS05575

101. Uracil transport in via proton symport
   H+ [extracellular space] + Uracil [extracellular space] => H+ [cytosol] + Uracil [cytosol]
   Genes: LRLP16767_RS07370
   Rhea 29239, 29240; MetaNetX MNXR105148

102. L valine reversible transport via proton symport
   H+ [extracellular space] + L-Valine [extracellular space] <=> H+ [cytosol] + L-Valine [cytosol]
   Genes: LRLP16767_RS05385 or (LRLP16767_RS05465 or LRLP16767_RS03740 or LRLP16767_RS03745)
   MetaNetX MNXR105188

103. Xanthine transport in via proton symport
   H+ [extracellular space] + Xanthine [extracellular space] => H+ [cytosol] + Xanthine [cytosol]
   Genes: LRLP16767_RS05570
   Rhea 29663, 29664; MetaNetX MNXR105227

104. Zinc transport via ABC system, EC 3.6.3.5
   ATP [cytosol] + H2O [cytosol] + Zinc [extracellular space] => ADP [cytosol] + H+ [cytosol] + Phosphate [cytosol] + Zinc [cytosol]
   Genes: LRLP16767_RS04235 and LLMG_RS12025_missing and LLMG_RS12035_missing
   Rhea 29795, 29796; MetaNetX MNXR105281

105. Arginineornithine antiporter
   L-Arginine [extracellular space] + L Ornithine [cytosol] <=> L-Arginine [cytosol] + L Ornithine [extracellular space]
   Genes: (LLMG_RS11565_missing or LRLP16767_RS08215) or (LRLP16767_RS09480 or LRLP16767_RS11245 or LRLP16767_RS09475 or LRLP16767_RS05580 or LRLP16767_RS08215)

106. ornithine transport in via proton symport
   H+ [extracellular space] + L Ornithine [extracellular space] => H+ [cytosol] + L Ornithine [cytosol]
   Genes: LRLP16767_RS09480
   MetaNetX MNXR102224

107. Copper transport via ABC system, EC 3.6.3.4
   ATP [cytosol] + Cu2+ [extracellular space] + H2O [cytosol] => ADP [cytosol] + Copper [cytosol] + H+ [cytosol] + Phosphate [cytosol]
   Genes: LRLP16767_RS07755 and LRLP16767_RS07760

108. Copper export via ATPase, EC 3.6.3.-, 3.6.3.4
   ATP [cytosol] + Copper [cytosol] + H2O [cytosol] => ADP [cytosol] + Cu2+ [extracellular space] + H+ [cytosol] + Phosphate [cytosol]
   Genes: LRLP16767_RS07750
   Rhea 10376, 10377; MetaNetX MNXR96950

109. L-proline transport via ABC system
   ATP [cytosol] + H2O [cytosol] + L-Proline [extracellular space] => ADP [cytosol] + H+ [cytosol] + Phosphate [cytosol] + L-Proline [cytosol]
   Genes: LLMG_RS05325_missing and LLMG_RS05330_missing
   Rhea 29815, 29816; MetaNetX MNXR103210

110. L proline transport out via proton antiport
   H+ [extracellular space] + L-Proline [cytosol] => H+ [cytosol] + L-Proline [extracellular space]

111. L threonine reversible transport via proton symport
   H+ [extracellular space] + L-Threonine [extracellular space] <=> H+ [cytosol] + L-Threonine [cytosol]
   Rhea 28883, 28884; MetaNetX MNXR104850

112. L-threonine transport out via proton antiport
   H+ [extracellular space] + L-Threonine [cytosol] => H+ [cytosol] + L-Threonine [extracellular space]
   Genes: LRLP16767_RS00235 or LRLP16767_RS00110 or LRLP16767_RS00240

Subsystem: Transport